One subsystem of EMBL GEMs Clostridium pasteurianum BC1, a genome-scale metabolic model of Clostridium pasteurianum BC1: 13 reactions and 21 genes.
The model file names no subsystems; reactions are grouped by the subsystem or pathway that their identifiers have in BiGG, VMH, KEGG or MetaCyc, so a group may be only a fragment of its pathway.

- Acetate + ATP ⇌ Acetyl phosphate + ADP in the cytosol. Acetate kinase (EC 2.7.2.15), encoded by WP_015615635.1.
- Acetyl-CoA + Phosphate ⇌ Acetyl phosphate + CoA in the cytosol. Phosphotransacetylase (EC 2.3.1.8), encoded by WP_015615634.1 or WP_015617430.1.
- L-Lactate ⇌ D-Lactate in the cytosol. Lactate racemase (EC 5.1.2.1), encoded by WP_015617734.1.
- D-Lactate + NAD+ ⇌ H+ + NADH + Pyruvate in the cytosol. D-lactate dehydrogenase (EC 1.1.1.28), encoded by WP_015616596.1.
- CoA + Pyruvate → Acetyl-CoA + Formate in the cytosol. Pyruvate formate lyase (EC 2.3.1.54), encoded by WP_015613565.1 or (WP_015613565.1 and WP_015613566.1) or (WP_015613973.1 and WP_015617036.1) or (WP_015614283.1 and WP_015617203.1) or (WP_015617690.1 and WP_015617691.1).
- Acetaldehyde + CoA + NAD+ ⇌ Acetyl-CoA + H+ + NADH in the cytosol. Acetaldehyde dehydrogenase (acetylating) (EC 1.2.1.10), encoded by WP_015614698.1 or WP_015617050.1 or WP_015617269.1 or (WP_015614289.1 and WP_015616006.1).
- Acetyl-CoA + 2 H+ + 2 NADH → CoA + Ethanol + 2 NAD+ in the cytosol. Acetaldehyde dehydrogenase, encoded by WP_015617269.1.
- Ethanol + NAD+ ⇌ Acetaldehyde + H+ + NADH in the cytosol. Alcohol dehydrogenase (ethanol) (EC 1.1.1.71), encoded by WP_015614289.1 or WP_015614698.1 or WP_015617050.1.
- Acetaldehyde + H+ + NADH → Ethanol + NAD+ in the cytosol. Alcohol dehydrogenase  reverse rxn  acetaldehyde   ethanol (EC 1.1.1.71), encoded by WP_015614289.1 or WP_015617269.1.
- Acetate + Succinyl-CoA ⇌ Acetyl-CoA + Succinate in the cytosol. Succinyl-CoA:acetate CoA transferase (EC 2.8.3.18), no gene assigned.
- H+ + Pyruvate → Acetaldehyde + CO2 in the cytosol. Pyruvate decarboxylase (EC 4.1.1.1), encoded by WP_015613898.1.
- Reduced glutathione + D-Lactaldehyde + NAD+ ⇌ H+ + (R)-S-Lactoylglutathione + NADH in the cytosol. D-Lactaldehyde NAD+ oxidoreductase (glutathione-formylating), no gene assigned.
- ATP [cytosol] + H2O [cytosol] + Sodium [cytosol] → ADP [cytosol] + H+ [cytosol] + Phosphate [cytosol] + Sodium [extracellular space]. Sodium transport out via ABC system (EC 3.6.3.15, 3.6.3.7), encoded by WP_015613574.1 and WP_015613575.1.

Subsystem: Pyruvate metabolism